One subsystem of Path2Models BMID000000141639, a genome-scale metabolic model of Sphaerochaeta globosa (strain ATCC BAA-1886 / DSM 22777 / Buddy): 2 reactions and 1 gene.
The model assigns no subsystems; reactions are grouped by the KEGG pathway of their KEGG reaction, so a group may be only a fragment of its pathway. Arrows are two-way because the pipeline did not curate directions.

1. trans-3-Chloro-2-propene-1-ol:NAD+ oxidoreductase, EC 1.1.1.1
   H(+) + NADH(2-) + trans-3-Chloroallyl aldehyde ⇌ 3-chloroprop-2-en-1-ol + NAD(+)  (intracellular)
   Genes: SpiBuddy_0965

2. cis-3-chloro-2-propene-1-ol:NAD+ oxidoreductase, EC 1.1.1.1
   H(+) + NADH(2-) + cis-3-Chloroallyl aldehyde ⇌ cis-3-chloroprop-2-en-1-ol + NAD(+)  (intracellular)
   Genes: SpiBuddy_0965

Subsystem: Chloroalkane and chloroalkene degradation